KBase model GCF_001553195.1: Methane metabolism
Organism: Mycoplasmopsis canis PG 14
3 reactions and 2 genes.
The model file names no subsystems; reactions are grouped by the subsystem or pathway that their identifiers have in BiGG, VMH, KEGG or MetaCyc, so a group may be only a fragment of its pathway.

reaction | equation | compartment | EC | gene rule | PMID
rxn00545_c0: ATP:D-fructose-6-phosphate 1-phosphotransferase | ATP + D-fructose-6-phosphate <=> ADP + H+ + D-fructose-1,6-bisphosphate | cytosol | 2.7.1.11 | AXW82_RS00325 | -
rxn00786_c0: D-fructose-1,6-bisphosphate D-glyceraldehyde-3-phosphate-lyase (glycerone-phosphate-forming) | D-fructose-1,6-bisphosphate <=> Glycerone-phosphate + Glyceraldehyde3-phosphate | cytosol | 4.1.2.13 | AXW82_RS01965 | -
rxn01048_c0: D-Xylulose-5-phosphate:formaldehyde glycolaldehydetransferase | Glyceraldehyde3-phosphate + Glycerone => Formaldehyde + D-Xylulose5-phosphate | cytosol | 2.2.1.3 | - | -